Cardiolipin Biosynthesis CL(i-12:0/13:0/i-14:0/a-15:0) (SMP0306215)

Organism: Mus musculus
Category: Metabolite Pathway / Metabolic

Description
Cardiolipin (CL) is an important component of the inner mitochondrial membrane where it constitutes about 20% of the total lipid composition. It is essential for the optimal function of numerous enzymes that are involved in mitochondrial energy metabolism (Wikipedia). Cardiolipin biosynthesis occurs mainly in the mitochondria, but there also exists an alternative synthesis route for CDP-diacylglycerol that takes place in the endoplasmic reticulum. This second route may supplement this pathway. All membrane-localized enzymes are coloured dark green in the image. First, dihydroxyacetone phosphate (or glycerone phosphate) from glycolysis is used by the cytosolic enzyme glycerol-3-phosphate dehydrogenase [NAD(+)] to synthesize sn-glycerol 3-phosphate. Second, the mitochondrial outer membrane enzyme glycerol-3-phosphate acyltransferase esterifies an acyl-group to the sn-1 position of sn-glycerol 3-phosphate to form 1-acyl-sn-glycerol 3-phosphate (lysophosphatidic acid or LPA). Third, the enzyme 1-acyl-sn-glycerol-3-phosphate acyltransferase converts LPA into phosphatidic acid (PA or 1,2-diacyl-sn-glycerol 3-phosphate) by esterifying an acyl-group to the sn-2 position of the glycerol backbone. PA is then transferred to the inner mitochondrial membrane to continue cardiolipin synthesis. Fourth, magnesium-dependent phosphatidate cytidylyltransferase catalyzes the conversion of PA into CDP-diacylglycerol. Fifth, CDP-diacylglycerol--glycerol-3-phosphate 3-phosphatidyltransferase synthesizes phosphatidylglycerophosphate (PGP). Sixth, phosphatidylglycerophosphatase and protein-tyrosine phosphatase dephosphorylates PGP to form phosphatidylglycerol (PG). Last, cardiolipin synthase catalyzes the synthesis of cardiolipin by transferring a phosphatidyl group from a second CDP-diacylglycerol to PG. It requires a divalent metal cation cofactor.

References
PMID 3027100, PMID 3755721, PMID 3015943, PMID 1721057, PMID 16682971, PMID 16141072